Nicotinate and nicotinamide metabolism in Alistipes onderdonkii
Subsystem of 328813.0 (lanl/friendlyNets), a genome-scale metabolic model of Alistipes onderdonkii. It holds 14 reactions and 13 genes.
The model file names no subsystems; reactions are grouped by the subsystem or pathway that their identifiers have in BiGG, VMH, KEGG or MetaCyc, so a group may be only a fragment of its pathway.

1. Nicotinamide ribonucleotide phosphohydrolase, EC 3.1.3.5
   Nicotinamide ribonucleotide + H2O -> N-Ribosylnicotinamide + Phosphate  (cytosol)
   Genes: WP_055204968.1 or WP_055204249.1

2. N-Ribosylnicotinamide:orthophosphate ribosyltransferase, EC 2.4.2.1
   Phosphate + N-Ribosylnicotinamide <-> Nicotinamide + H+ + Ribose 1-phosphate  (cytosol)
   Genes: WP_022332309.1 or WP_055201886.1

3. Nicotinate D-ribonucleoside:orthophosphate ribosyltransferase, EC 2.4.2.1
   Phosphate + Nicotinate D-ribonucleoside <-> Niacin + H+ + Ribose 1-phosphate  (cytosol)
   Genes: WP_022332309.1 or WP_055201886.1

4. Nicotinate D-ribonucleotide:diphosphate phosphoribosyltransferase, EC 2.4.2.11
   PRPP + Niacin -> PPi + Nicotinate ribonucleotide  (cytosol)

5. Nicotinate D-ribonucleotide phosphohydrolase, EC 3.1.3.5
   Nicotinate ribonucleotide + H2O -> Nicotinate D-ribonucleoside + Phosphate  (cytosol)
   Genes: WP_055204249.1 or WP_055204968.1

6. nicotinate D-ribonucleoside ribohydrolase
   H2O + Nicotinate D-ribonucleoside -> H+ + D-Ribose + Niacin  (cytosol)

7. Nicotinamide-D-ribonucleotide amidohydrolase, EC 3.5.1.42
   H2O + Nicotinamide ribonucleotide <-> NH3 + Nicotinate ribonucleotide  (cytosol)
   Genes: WP_022333728.1 or WP_022333729.1

8. ATP:nicotinamide-nucleotide adenylyltransferase, EC 2.7.7.1, 2.7.7.18
   ATP + Nicotinate ribonucleotide <-> Deamido-NAD + PPi  (cytosol)
   Genes: WP_055210425.1

9. deamido-NAD+:ammonia ligase (AMP-forming), EC 6.3.1.5, 6.3.5.1
   ATP + NH3 + Deamido-NAD -> NAD + PPi + AMP + 2 H+  (cytosol)
   Genes: WP_055204075.1 or WP_055202524.1

10. ATP:nicotinamide-nucleotide adenylyltransferase, EC 2.7.7.1, 2.7.7.18
   ATP + Nicotinamide ribonucleotide -> NAD + PPi  (cytosol)
   Genes: WP_055210425.1

11. ATP:NAD+ 2'-phosphotransferase, EC 2.7.1.23
   ATP + NAD -> NADP + ADP + H+  (cytosol)
   Genes: WP_055204893.1

12. L-aspartate:oxygen oxidoreductase, EC 1.4.3.16
   O2 + L-Aspartate -> H2O2 + H+ + Iminoaspartate  (cytosol)
   Genes: WP_141405231.1

13. glycerone phosphate:iminosuccinate alkyltransferase (cyclizing), EC 2.5.1.72
   Glycerone-phosphate + Iminoaspartate -> Quinolinate + 2 H2O + Phosphate  (cytosol)
   Genes: WP_055201682.1

14. Nicotinate-nucleotide:pyrophosphate phosphoribosyltransferase (carboxylating), EC 2.4.2.19
   H+ + PRPP + Quinolinate -> CO2 + PPi + Nicotinate ribonucleotide  (cytosol)
   Genes: WP_141404870.1

Genes: WP_055201682.1, WP_055204249.1, WP_055204968.1, WP_022333728.1, WP_022333729.1, WP_141404870.1, WP_055210425.1, WP_022332309.1, WP_055201886.1, WP_055204893.1, WP_141405231.1, WP_055204075.1, WP_055202524.1